AGORA2 Staphylococcus aureus KLT6: Terpenoid backbone biosynthesis
Organism: Staphylococcus aureus KLT6
7 reactions and 5 genes.

1. geranylgeranyltranstransferase, EC 2.5.1.81
   2-trans,6-trans,10-trans-geranylgeranyl diphosphate(3-) + Isopentenyl diphosphate → all-trans-Pentaprenyl diphosphate + Diphosphate  (cytosol)
   Genes: H059_RS1000000216405 or H059_RS1000000216415

2. trans-pentaprenyltranstransferase, EC 2.5.1.90
   Isopentenyl diphosphate + all-trans-Pentaprenyl diphosphate → all-trans-Hexaprenyl diphosphate + Diphosphate  (cytosol)
   Genes: H059_RS1000000216405 or H059_RS1000000216415

3. trans-hexaprenyltranstransferase, EC 2.5.1.30
   all-trans-Hexaprenyl diphosphate + Isopentenyl diphosphate → all-trans-Heptaprenyl diphosphate + Diphosphate  (cytosol)
   Genes: H059_RS1000000216405 and H059_RS1000000216415

4. all-trans-Heptaprenyltransferase, EC 2.5.1.90
   all-trans-Heptaprenyl diphosphate + Isopentenyl diphosphate → all-trans-Octaprenyl diphosphate + Diphosphate  (cytosol)

5. 2-C-methyl-D-erythritol 4-phosphate cytidylyltransferase, EC 2.7.7.60
   2-C-methyl-D-erythritol 4-phosphate + CTP + proton → 4-(cytidine 5-diphospho)-2-C-methyl-D-erythritol + Diphosphate  (cytosol)
   Genes: H059_RS1000000210675 or H059_RS1000000210650

6. 4-(cytidine 5-diphospho)-2-C-methyl-D-erythritol kinase, EC 2.7.1.148
   4-(cytidine 5-diphospho)-2-C-methyl-D-erythritol + ATP → 2-phospho-4-(cytidine 5-diphospho)-2-C-methyl-D-erythritol + ADP + proton  (cytosol)
   Genes: H059_RS1000000211780

7. prenyl transferase, EC 2.5.1.30
   Farnesyl diphosphate + 4 Isopentenyl diphosphate → all-trans-Heptaprenyl diphosphate + 4 Diphosphate  (cytosol)

Genes: H059_RS1000000211780, H059_RS1000000216405, H059_RS1000000216415, H059_RS1000000210675, H059_RS1000000210650